One subsystem of PlantSEED_Cre_mdl_imported_SEED_model (Fxe/biomodels), a genome-scale metabolic model of Chlamydomonas reinhardtii: 3 reactions.
The model file names no subsystems; reactions are grouped by the subsystem or pathway that their identifiers have in BiGG, VMH, KEGG or MetaCyc, so a group may be only a fragment of its pathway.

- cis-Aconitate [stroma_0] ⇌ cis-Aconitate [cytosol_0]. CisAconEquiv, encoded by unknown gene.
- cis-Aconitate [mitochondria_0] ⇌ cis-Aconitate [cytosol_0]. CisAconEquiv, encoded by unknown gene.
- cis-Aconitate [peroxisome_0] ⇌ cis-Aconitate [cytosol_0]. CisAconEquiv, encoded by unknown gene.

Subsystem: itaconate biosynthesis I